One subsystem of 1314.999 (emmamglass/PATHGENN), a genome-scale metabolic model of Streptococcus pyogenes: 8 reactions and 4 genes.
The model file names no subsystems; reactions are grouped by the subsystem or pathway that their identifiers have in BiGG, VMH, KEGG or MetaCyc, so a group may be only a fragment of its pathway.
The model names genes by KEGG entries, such as spm:spyM18_0136. These are probably homologs, not this organism's own genes.

- Acetyl-CoA + Butyryl-CoA ⇌ 3-Oxohexanoyl-CoA + CoA in the cytosol. Acetyl-Coa C-Acyltransferase, Putative / 3-Ketoacyl-Coa Thiolase, Putative (EC 2.3.1.16, 2.3.1.9), encoded by spm:spyM18_0136 or stz:SPYALAB49_000473 or spj:MGAS2096_Spy1365.
- (S)-Hydroxyoctanoyl-CoA ⇌ (2E)-Octenoyl-CoA + H2O in the cytosol. Enoyl-Coa Hydratase (C8:0) (EC 4.2.1.17, 4.2.1.74), encoded by dex:HWD60_13890.
- (S)-Hydroxyhexanoyl-CoA ⇌ (2E)-Hexenoyl-CoA + H2O in the cytosol. Enoyl-Coa Hydratase (C6:0) (EC 4.2.1.-, 4.2.1.17, 4.2.1.74), encoded by dex:HWD60_13890.
- (S)-3-Hydroxytetradecanoyl-CoA ⇌ (2E)-Tetradecenoyl-CoA + H2O in the cytosol. Enoyl-Coa Hydratase (C14:0) (EC 4.2.1.17, 4.2.1.74), encoded by dex:HWD60_13890.
- (S)-3-Hydroxydodecanoyl-CoA ⇌ (2E)-Dodecenoyl-CoA + H2O in the cytosol. Enoyl-Coa Hydratase (C12:0) (EC 4.2.1.17, 4.2.1.74), encoded by dex:HWD60_13890.
- (S)-Hydroxydecanoyl-CoA ⇌ (2E)-Decenoyl-CoA + H2O in the cytosol. Enoyl-Coa Hydratase (C10:0) (EC 4.2.1.17, 4.2.1.74), encoded by dex:HWD60_13890.
- (S)-3-Hydroxyacyl-CoA ⇌ trans-2-Enoyl-CoA + H2O in the cytosol. (3S)-3-Hydroxyacyl-CoA hydro-lyase (EC 4.2.1.-, 4.2.1.134, 4.2.1.17), encoded by dex:HWD60_13890.
- (S)-3-Hydroxyhexadecanoyl-CoA ⇌ (2E)-Hexadecenoyl-CoA + H2O in the cytosol. Enoyl-Coa Hydratase (C16:0) (EC 4.2.1.17, 4.2.1.74), encoded by dex:HWD60_13890.

Subsystem: Fatty acid elongation